Shewanella_baltica_A7_bc53_testmultiplegenomes (TheMEMOLab/SalmonMicrobialGenomeAtlas_SMGA): Tyrosine metabolism
Organism: Shewanella baltica
9 reactions and 12 genes.

1. Fumarylacetoacetase, EC 3.7.1.2
   4-fumarylacetoacetate(2-) + H2O -> Acetoacetate + Fumarate + H+  (cytosol)
   Genes: Shewanella_baltica_A7_bc53__testmultiplegenomes.RAST.CDS.3231

2. Arogenate dehydrogenase (NAD+)
   L-Arogenate + NAD+ <-> CO2 + NADH + L-tyrosine  (cytosol)
   Genes: Shewanella_baltica_A7_bc53__testmultiplegenomes.RAST.CDS.3488

3. 2-iminoacetate synthase
   S-Adenosyl-L-methionine + NADPH + L-tyrosine <-> 5-Deoxyadenosine + H+ + Iminoglycine + L-methionine + NADP+ + p-Cresol  (cytosol)
   Genes: Shewanella_baltica_A7_bc53__testmultiplegenomes.RAST.CDS.2304

4. Tyrosine Transaminase, EC 2.6.1.1, 2.6.1.5, 2.6.1.57
   2-Oxoglutarate + L-tyrosine <-> 3-(4-hydroxyphenyl)pyruvate + L-glutamate  (cytosol)
   Genes: Shewanella_baltica_A7_bc53__testmultiplegenomes.RAST.CDS.2595 or Shewanella_baltica_A7_bc53__testmultiplegenomes.RAST.CDS.2595 or (Shewanella_baltica_A7_bc53__testmultiplegenomes.RAST.CDS.3806 or Shewanella_baltica_A7_bc53__testmultiplegenomes.RAST.CDS.2595 or Shewanella_baltica_A7_bc53__testmultiplegenomes.RAST.CDS.2341 or Shewanella_baltica_A7_bc53__testmultiplegenomes.RAST.CDS.2242) or Shewanella_baltica_A7_bc53__testmultiplegenomes.RAST.CDS.2185

5. 4-Hydroxyphenylpyruvate:Oxygen Oxidoreductase, EC 1.13.11.27
   3-(4-hydroxyphenyl)pyruvate + O2 -> CO2 + homogentisate  (cytosol)
   Genes: Shewanella_baltica_A7_bc53__testmultiplegenomes.RAST.CDS.1918

6. Homogentisate:Oxygen 1, 2-Oxidoreductase (Decyclizing), EC 1.13.11.5
   homogentisate + O2 -> 4-maleylacetoacetate + H+  (cytosol)
   Genes: Shewanella_baltica_A7_bc53__testmultiplegenomes.RAST.CDS.1919

7. prephenate dehydrogenase, EC 1.3.1.12
   NAD+ + Prephenate -> 3-(4-hydroxyphenyl)pyruvate + CO2 + NADH  (cytosol)
   Genes: Shewanella_baltica_A7_bc53__testmultiplegenomes.RAST.CDS.3488 or Shewanella_baltica_A7_bc53__testmultiplegenomes.RAST.CDS.2343

8. PrephenateNADP+ oxidoreductase(decarboxylating), EC 1.3.1.13
   NADP+ + Prephenate -> 3-(4-hydroxyphenyl)pyruvate + CO2 + NADPH  (cytosol)
   Genes: Shewanella_baltica_A7_bc53__testmultiplegenomes.RAST.CDS.3488

9. S-Formylglutathione Hydralase
   S-formylglutathionate(1-) + H2O -> Formate + Reduced glutathione + H+  (cytosol)
   Genes: Shewanella_baltica_A7_bc53__testmultiplegenomes.RAST.CDS.2200